AGORA2 Staphylococcus epidermidis 528m: Aminosugar metabolism
Organism: Staphylococcus epidermidis 528m
8 reactions and 8 genes.

1. UDP-N-Acetylglucosamine Diphosphorylase, EC 2.7.7.23
   N-Acetyl-D-glucosamine 1-phosphate + proton + UTP => Diphosphate + UDP-N-acetyl-alpha-D-glucosamine(2-)  (cytosol)
   Genes: 1294272.3.1673_5_4.peg

2. UDP-N-acetylglucosamine 2-epimerase, EC 5.1.3.14
   UDP-N-acetyl-alpha-D-glucosamine(2-) <=> UDP-N-acetyl-D-mannosamine  (cytosol)
   Genes: H701_RS03205

3. beta-1,4-N-acetylmannosaminyltransferase, EC 2.4.1.187
   UDP-N-acetyl-D-mannosamine + Undecaprenyl diphospho N-acetyl-glucosamine <=> N-Acetyl-beta-D-mannosaminyl-1,4-N-acetyl-D- glucosaminyldiphosphoundecaprenol + proton + UDP  (cytosol)
   Genes: H701_RS08095

4. UDP-N-acetyl-D-glucosamine 2-epimerase (Hydrolysis), EC 3.2.1.183, 5.1.3.14, 5.1.3.7
   Water + UDP-N-acetyl-alpha-D-glucosamine(2-) <=> N-acetyl-D-mannosamine + proton + UDP  (cytosol)
   Genes: H701_RS03205

5. UDP-N-Acetylglucosamine 4-Epimerase, EC 5.1.3.7
   UDP-N-acetyl-alpha-D-glucosamine(2-) <=> UDP-N-acetyl-D-galactosamine(2-)  (cytosol)
   Genes: H701_RS09355

6. UDP-N-acetylglucosamine 1-carboxyvinyltransferase (EC 2.5.1.7)
   Phosphoenolpyruvate + UDP-N-acetyl-alpha-D-glucosamine(2-) <=> hydrogenphosphate + UDP-N-acetyl-3-O-(1-carboxyvinyl)-D-glucosamine  (cytosol)
   Genes: H701_RS03260 or H701_RS03145

7. Glucosamine-6-Phosphate Deaminase, EC 3.5.99.6
   D-Glucosamine 6-phosphate + Water => D-Fructose 6-phosphate + Ammonium  (cytosol)
   Genes: H701_RS11215

8. Glutamine-Fructose-6-Phosphate Transaminase, EC 2.6.1.16
   D-Fructose 6-phosphate + L-glutamine => D-Glucosamine 6-phosphate + L-glutamate  (cytosol)
   Genes: 1294272.3.630.peg